Lactobacillus reuteri strain KLR2006 (Tjmoutinho/Lactobacillus): Drug metabolism - cytochrome P450
Organism: Limosilactobacillus reuteri
3 reactions and 3 genes.
The model file names no subsystems; reactions are grouped by the subsystem or pathway that their identifiers have in BiGG, VMH, KEGG or MetaCyc, so a group may be only a fragment of its pathway.

- NAD + 4-Hydroxy-5-phenyltetrahydro-1,3-oxazin-2-one <-> NADH + H+ + 5-Phenyl-1,3-oxazinane-2,4-dione in the cytosol. 4-hydroxy-5-phenyltetrahydro-1,3-oxazin-2-one:NAD+ oxidoreductase (EC 1.1.1.1), encoded by 1598_._306_._peg_._1003 or 1598_._306_._peg_._1618 or 1598_._306_._peg_._1666.
- NADH + H+ + Aldophosphamide <-> NAD + Alcophosphamide in the cytosol. alcophosphamide:NAD+ oxidoreductase (EC 1.1.1.1), encoded by 1598_._306_._peg_._1003 or 1598_._306_._peg_._1618 or 1598_._306_._peg_._1666.
- NAD + 2-Phenyl-1,3-propanediol monocarbamate <-> NADH + H+ + 3-Carbamoyl-2-phenylpropionaldehyde in the cytosol. 2-phenyl-1,3-propanediol monocarbamate:NAD+ oxidoreductase (EC 1.1.1.1), encoded by 1598_._306_._peg_._1003 or 1598_._306_._peg_._1618 or 1598_._306_._peg_._1666.

Genes: 1598_._306_._peg_._1003, 1598_._306_._peg_._1618, 1598_._306_._peg_._1666